Phosphonate and phosphinate metabolism in Streptococcus pyogenes serotype M4 (strain MGAS10750)
Subsystem of Path2Models BMID000000140608, a genome-scale metabolic model of Streptococcus pyogenes serotype M4 (strain MGAS10750). It holds 1 reaction and 1 gene.
The model assigns no subsystems; reactions are grouped by the KEGG pathway of their KEGG reaction, so a group may be only a fragment of its pathway. Arrows are two-way because the pipeline did not curate directions.

1. Phosphonoacetate phosphonohydrolase, EC 3.11.1.2
   H2O + hydrogen phosphonatoacetate(2-) <-> H(+) + acetate + phosphate  (intracellular)
   Genes: MGAS10750_Spy1135